Cofactor and Prosthetic Group Biosynthesis,  Pyrroloquinoline quinone biosynthesis in an organism or community that the file does not name
Subsystem of 15070 (SBRG/Pseudomonas_putida_GEMs), a genome-scale metabolic model of an organism or community that the file does not name. It holds 6 reactions and 4 genes.
The model file names no subsystems; reactions are grouped by the subsystem or pathway that their identifiers have in BiGG, VMH, KEGG or MetaCyc, so a group may be only a fragment of its pathway.

- Peptide pqqA from Pseudomonas putida MWTKPAYTDLRIGFEVTMYFANR → 2 H+ + Peptide pqqA from pseudomonas cycled in the cytosol. Peptide pqqA ligase glutamate tyrosine ligase, encoded by pqqA and PP_0376.
- 4 H2O + Peptide pqqA from pseudomonas cycled → 2 amino 4 5 2 amino 2 carboxylatoethyl 2 hydroxyphenylpentanedioate + Tripeptide derivated from pqq biosynthesis in the cytosol. PqqF endopeptidase, encoded by PP_0381.
- 2 amino 4 5 2 amino 2 carboxylatoethyl 2 hydroxyphenylpentanedioate ⇌ 2 amino 4 3 2 amino 2 carboxylatoethyl 6 oxocyclohexa 1 4 dien 1 ylpentanedioate in the cytosol. Pyrroloquinolone quinone biosynthesis 3pqq, no gene assigned.
- 2 amino 4 3 2 amino 2 carboxylatoethyl 6 oxocyclohexa 1 4 dien 1 ylpentanedioate ⇌ 6 2 amino 2 carboxylatoethyl 1 2 3 4 tetrahydroquinoline 2 4 dicarboxylate + H2O in the cytosol. pyrroloquinoline quinone biosynthesis 2pqq, no gene assigned.
- 6 2 amino 2 carboxylatoethyl 1 2 3 4 tetrahydroquinoline 2 4 dicarboxylate + O2 ⇌ 6 2 amino 2 carboxylatoethyl 7 hydroxy 8 oxo 1 2 3 4 7 8 hexahydroquinoline 2 4 dicarboxylate in the cytosol. pyrroloquinoline quinone biosynthesis 1pqq, no gene assigned.
- 6 2 amino 2 carboxylatoethyl 7 hydroxy 8 oxo 1 2 3 4 7 8 hexahydroquinoline 2 4 dicarboxylate + 3 O2 ⇌ 2 Hydrogen peroxide + 2 H2O + Reduced pyrroloquinoline-quinone in the cytosol. pyrroloquinoline quinone synthase, encoded by PP_0378.